One subsystem of m9-EX_ac_e3.33Context_Model (extrevaro/e-merlin), a genome-scale metabolic model of Escherichia coli str. K-12 substr. MG1655: 12 reactions and 10 genes.
The model file names no subsystems; reactions are grouped by the subsystem or pathway that their identifiers have in BiGG, VMH, KEGG or MetaCyc, so a group may be only a fragment of its pathway.

1. Murein D,D-carboxypeptidase (murein5p3p) (periplasm), EC 3.4.16.4
   H2O + Two linked disacharide pentapeptide and tripeptide murein units (uncrosslinked, middle of chain) → D-Alanine + Two linked disacharide tetrapeptide and tripeptide murein units (uncrosslinked, middle of chain)  (periplasm)
   Genes: dacA [b0632] or dacC [b0839] or dacD [b2010] or dacB [b3182]

2. Murein polymerizing transglycosylase
   2 Undecaprenyl-diphospho-N-acetylmuramoyl-(N-acetylglucosamine)-L-ala-D-glu-meso-2,6-diaminopimeloyl-D-ala-D-ala [cytosol] → 2 H+ [cytosol] + Two linked disacharide pentapeptide murein units (uncrosslinked, middle of chain) [periplasm] + 2 Undecaprenyl diphosphate [cytosol]
   Genes: (mrcB [b0149] and murJ [b1069]) or (murJ [b1069] and pbpC [b2519]) or (murJ [b1069] and mrcA [b3396])

3. Murein crosslinking transpeptidase 1A:(A2pm->D-ala) (periplasm)
   Two linked disacharide pentapeptide murein units (uncrosslinked, middle of chain) → D-Alanine + Two disacharide linked murein units, pentapeptide crosslinked tetrapeptide (A2pm->D-ala) (middle of chain)  (periplasm)
   Genes: ftsI [b0084] or mrcB [b0149] or mrdA [b0635] or mrcA [b3396]

4. Murein D,D-carboxypeptidase (murein5px4p) (periplasm), EC 3.4.16.4
   H2O + Two disacharide linked murein units, pentapeptide crosslinked tetrapeptide (A2pm->D-ala) (middle of chain) → D-Alanine + Two disacharide linked murein units, tetrapeptide corsslinked tetrapeptide (A2pm->D-ala) (middle of chain)  (periplasm)
   Genes: dacA [b0632] or dacC [b0839] or dacD [b2010] or dacB [b3182]

5. Murein L,D-carboxypeptidase (murein5px4p) (periplasm), EC 3.4.17.13
   H2O + Two disacharide linked murein units, pentapeptide crosslinked tetrapeptide (A2pm->D-ala) (middle of chain) → D-Alanyl-D-alanine + Two disacharide linked murein units, tripeptide crosslinked tetrapeptide (A2pm->D-ala) (middle of chain)  (periplasm)

6. Murein crosslinking transpeptidase 1B:(A2pm->A2pm) (periplasm)
   Two linked disacharide pentapeptide murein units (uncrosslinked, middle of chain) → D-Alanyl-D-alanine + Two disacharide linked murein units, pentapeptide corsslinked tripeptide (A2pm->A2pm) (middle of chain)  (periplasm)
   Genes: mrcB [b0149] or mrcA [b3396]

7. Murein L,D-carboxypeptidase (murein5px3p) (periplasm), EC 3.4.17.13
   H2O + Two disacharide linked murein units, pentapeptide corsslinked tripeptide (A2pm->A2pm) (middle of chain) → D-Alanyl-D-alanine + Two disacharide linked murein units, tripeptide crosslinked tripeptide (A2pm->A2pm) (middle of chain)  (periplasm)

8. Murein D,D-carboxypeptidase (murein5p5p) (periplasm), EC 3.4.16.4
   H2O + Two linked disacharide pentapeptide murein units (uncrosslinked, middle of chain) → D-Alanine + Two linked disacharide pentapeptide and tetrapeptide murein units (uncrosslinked, middle of chain)  (periplasm)
   Genes: dacA [b0632] or dacC [b0839] or dacD [b2010] or dacB [b3182]

9. Murein D,D-carboxypeptidase (murein5p4p) (periplasm), EC 3.4.16.4
   H2O + Two linked disacharide pentapeptide and tetrapeptide murein units (uncrosslinked, middle of chain) → D-Alanine + Two linked disacharide tetrapeptide murein units (uncrosslinked, middle of chain)  (periplasm)
   Genes: dacA [b0632] or dacC [b0839] or dacD [b2010] or dacB [b3182]

10. Murein polymerizing transglycosylase 2 (three linked units)
   Two linked disacharide pentapeptide murein units (uncrosslinked, middle of chain) [periplasm] + Undecaprenyl-diphospho-N-acetylmuramoyl-(N-acetylglucosamine)-L-ala-D-glu-meso-2,6-diaminopimeloyl-D-ala-D-ala [cytosol] → H+ [cytosol] + Three linked disacharide pentapeptide murein units (uncrosslinked, middle of chain) [periplasm] + Undecaprenyl diphosphate [cytosol]
   Genes: (mrcB [b0149] and murJ [b1069]) or (murJ [b1069] and pbpC [b2519]) or (murJ [b1069] and mrcA [b3396])

11. Murein crosslinking transpeptidase 1A:(A2pm->D-ala) (periplasm)
   Three linked disacharide pentapeptide murein units (uncrosslinked, middle of chain) → 2 D-Alanine + Three disacharide linked murein units (pentapeptide crosslinked tetrapeptide (A2pm->D-ala) tetrapeptide corsslinked tetrapeptide (A2pm->D-ala)) (middle of chain)  (periplasm)
   Genes: ftsI [b0084] or mrcB [b0149] or mrdA [b0635] or mrcA [b3396]

12. Murein D,D-carboxypeptidase (murein5px4px4p) (periplasm), EC 3.4.16.4
   H2O + Three disacharide linked murein units (pentapeptide crosslinked tetrapeptide (A2pm->D-ala) tetrapeptide corsslinked tetrapeptide (A2pm->D-ala)) (middle of chain) → D-Alanine + Three disacharide linked murein units (tetrapeptide crosslinked tetrapeptide (A2pm->D-ala) & tetrapeptide corsslinked tetrapeptide (A2pm->D-ala)) (middle of chain)  (periplasm)
   Genes: dacA [b0632] or dacC [b0839] or dacD [b2010] or dacB [b3182]

Subsystem: Murein Biosynthesis